Cardiolipin Biosynthesis CL(16:0/22:6(4Z,7Z,10Z,13Z,16Z,19Z)/20:4(5Z,8Z,11Z,14Z)/22:5(4Z,7Z,10Z,13Z,16Z)) (SMP0208248)

Organism: Homo sapiens
Category: Metabolite Pathway / Metabolic

Summary:
Cardiolipin (CL) is an important component of the inner mitochondrial membrane where it constitutes about 20% of the total lipid composition. It is essential for the optimal function of numerous enzymes that are involved in mitochondrial energy metabolism (Wikipedia). Cardiolipin biosynthesis occurs mainly in the mitochondria, but there also exists an alternative synthesis route for CDP-diacylglycerol that takes place in the endoplasmic reticulum. This second route may supplement this pathway. All membrane-localized enzymes are coloured dark green in the image. First, dihydroxyacetone phosphate (or glycerone phosphate) from glycolysis is used by the cytosolic enzyme glycerol-3-phosphate dehydrogenase [NAD(+)] to synthesize sn-glycerol 3-phosphate. Second, the mitochondrial outer membrane enzyme glycerol-3-phosphate acyltransferase esterifies an acyl-group to the sn-1 position of sn-glycerol 3-phosphate to form 1-acyl-sn-glycerol 3-phosphate (lysophosphatidic acid or LPA). Third, the enzyme 1-acyl-sn-glycerol-3-phosphate acyltransferase converts LPA into phosphatidic acid (PA or 1,2-diacyl-sn-glycerol 3-phosphate) by esterifying an acyl-group to the sn-2 position of the glycerol backbone. PA is then transferred to the inner mitochondrial membrane to continue cardiolipin synthesis. Fourth, magnesium-dependent phosphatidate cytidylyltransferase catalyzes the conversion of PA into CDP-diacylglycerol. Fifth, CDP-diacylglycerol--glycerol-3-phosphate 3-phosphatidyltransferase synthesizes phosphatidylglycerophosphate (PGP). Sixth, phosphatidylglycerophosphatase and protein-tyrosine phosphatase dephosphorylates PGP to form phosphatidylglycerol (PG). Last, cardiolipin synthase catalyzes the synthesis of cardiolipin by transferring a phosphatidyl group from a second CDP-diacylglycerol to PG. It requires a divalent metal cation cofactor.

Proteins:
Glycerol-3-phosphate dehydrogenase [NAD(+)], cytoplasmic (GPD1, P21695); 1-Acyl-sn-glycerol-3-phosphate acyltransferase epsilon (AGPAT5, Q9NUQ2); Phosphatidate cytidylyltransferase 2 (CDS2, O95674); CDP-diacylglycerol--glycerol-3-phosphate 3-phosphatidyltransferase, mitochondrial (PGS1, Q32NB8); Phosphatidylglycerophosphatase and protein-tyrosine phosphatase 1 (PTPMT1, Q8WUK0); Cardiolipin synthase (CRLS1, Q9UJA2); Glycerol-3-phosphate acyltransferase

Genes in the diagram:
GPAM

Metabolites:
CDP-DG(16:0/22:6(4Z,7Z,10Z,13Z,16Z,19Z)); CDP-DG(20:4(5Z,8Z,11Z,14Z)/22:5(4Z,7Z,10Z,13Z,16Z)); Coenzyme A; Cytidine monophosphate; Cytidine triphosphate; Dihydroxyacetone phosphate; Docosahexaenoyl-CoA; Glycerol 3-phosphate; Hydrogen Ion; LysoPA(16:0/0:0); NAD; NADH; PA(16:0/22:6(4Z,7Z,10Z,13Z,16Z,19Z)); PG(16:0/16:0); PGP(16:0/22:6(4Z,7Z,10Z,13Z,16Z,19Z)); Phosphate; Pyrophosphate; Water

Reactions among these elements:
1. Dihydroxyacetone phosphate + NADH => Glycerol 3-phosphate + NAD; catalyst: Glycerol-3-phosphate dehydrogenase [NAD(+)], cytoplasmic (GPD1)
2. LysoPA(16:0/0:0) + Docosahexaenoyl-CoA => PA(16:0/22:6(4Z,7Z,10Z,13Z,16Z,19Z)) + Coenzyme A; catalyst: 1-Acyl-sn-glycerol-3-phosphate acyltransferase epsilon (AGPAT5)
3. Cytidine triphosphate + PA(16:0/22:6(4Z,7Z,10Z,13Z,16Z,19Z)) => Pyrophosphate + CDP-DG(16:0/22:6(4Z,7Z,10Z,13Z,16Z,19Z)); catalyst: Phosphatidate cytidylyltransferase 2 (CDS2)
4. CDP-DG(16:0/22:6(4Z,7Z,10Z,13Z,16Z,19Z)) + Glycerol 3-phosphate => PGP(16:0/22:6(4Z,7Z,10Z,13Z,16Z,19Z)) + Cytidine monophosphate; catalyst: CDP-diacylglycerol--glycerol-3-phosphate 3-phosphatidyltransferase, mitochondrial (PGS1)

References:
PMID 16678169, PMID 21173190, PMID 22409430, PMID 16460752, PMID 24549054, PMID 7772607, PMID 14702039, PMID 17974005